Glycine, serine, alanine, and threonine metabolism in Campylobacter coli 1957
Subsystem of AGORA2 Campylobacter coli 1957, a genome-scale metabolic model of Campylobacter coli 1957, version 2.01. It holds 16 reactions and 19 genes.

1. O3-Acetyl-L-serine acetate-lyase (adding 3,4-dihydroxypyridin-1-yl) (ALSAR)
   3,4-Dihydroxypyridine + O-Acetyl-L-serine ⇌ 3-(3,4-Dihydroxypyridin-1-yl)-L-alanine + Acetate + 2 H+  (cytosol)
   Genes: WP_002807490.1

2. O3-acetyl-L-serine:pyrazole 1-(2-amino-2-carboxyethyl)transferase (ALSPT)
   O-Acetyl-L-serine + Pyrazole ⇌ Acetate + beta-Pyrazol-1-ylalanine + H+  (cytosol)
   Genes: kdsA [WP_002778320.1]

3. aspartate kinase, irreversible (ASPKi)
   L-aspartate + ATP → 4-Phospho-L-aspartate + ADP  (cytosol)
   Genes: 887297.3.423.peg

4. aspartate-semialdehyde dehydrogenase (ASAD), EC 1.2.1.11
   L-Aspartate 4-semialdehyde + NADP+ + phosphate ⇌ 4-Phospho-L-aspartate + H+ + NADPH  (cytosol)
   Genes: (WP_002783302.1 or CCO65_RS05965) or (CCO65_RS05965 or WP_002783302.1)
   MetaNetX MNXR832

5. choline dehydrogenase (CHOLD), EC 1.1.1.-, 1.1.1.1
   Choline + NAD+ → betaine aldehyde + H+ + NADH  (cytosol)
   Genes: CCO65_RS02050 or WP_002811475.1
   Rhea 33054; KEGG R08557; MetaNetX MNXR96697

6. glycine cleavage complex (GCCb), EC 2.1.2.10
   S-Aminomethyldihydrolipoylprotein + 5,6,7,8-Tetrahydrofolate → Dihydrolipolprotein + 5,10-Methylenetetrahydrofolate + Ammonium  (cytosol)
   Genes: CCO65_RS06330 or WP_002778539.1
   MetaNetX MNXR82977

7. Glycine Hydroxymethyltransferase, Reversible (GHMT2r), EC 2.1.2.1
   L-serine + 5,6,7,8-Tetrahydrofolate ⇌ Glycine + H2O + 5,10-Methylenetetrahydrofolate  (cytosol)
   Genes: 887297.3.711.peg
   Rhea 15484; KEGG R00945; MetaNetX MNXR100142

8. homoserine dehydrogenase (NADH) (HSDx), EC 1.1.1.3
   L-homoserine + NAD+ ⇌ L-Aspartate 4-semialdehyde + H+ + NADH  (cytosol)
   Genes: 887297.3.844.peg
   MetaNetX MNXR3044

9. homoserine dehydrogenase (NADPH) (HSDy), EC 1.1.1.3
   L-homoserine + NADP+ ⇌ L-Aspartate 4-semialdehyde + H+ + NADPH  (cytosol)
   Genes: 887297.3.844.peg
   MetaNetX MNXR3045

10. homoserine kinase (HSK), EC 2.7.1.39
   ATP + L-homoserine → ADP + H+ + O-phosphonato-L-homoserine(2-)  (cytosol)
   Genes: 887297.3.573_6.peg
   Rhea 13988; KEGG R01771; MetaNetX MNXR100737

11. Threonine Synthase (THRS), EC 4.2.3.1
   H2O + O-phosphonato-L-homoserine(2-) → phosphate + L-threonine  (cytosol)
   Genes: 887297.3.321.peg
   KEGG R01466; MetaNetX MNXR104846

12. L-Threonine Deaminase (THRD_L), EC 4.3.1.19
   L-threonine → 2-Oxobutanoate + Ammonium  (cytosol)
   Genes: 887297.3.335_1.peg
   KEGG R00996; MetaNetX MNXR104714

13. O-carbamoyl-L-serine ammonia-lyase (decarboxylating; pyruvate-forming) (OCSERAL)
   H2O + H+ + O-Carbamoyl-L-serine ⇌ CO2 + 2 Ammonium + Pyruvate  (cytosol)
   Genes: WP_002821010.1

14. 3-Phospho-D-glycerateNAD+ 2-oxidoreductase (PGCDr), EC 1.1.1.95
   3-Phospho-D-glycerate + NAD+ ⇌ 3-phosphonatooxypyruvate(3-) + H+ + NADH  (cytosol)
   Genes: 887297.3.624.peg
   MetaNetX MNXR4184

15. Phosphoserine Transaminase (PSERT), EC 2.6.1.52
   3-phosphonatooxypyruvate(3-) + L-glutamate → 2-Oxoglutarate + O-Phospho-L-serine  (cytosol)
   Genes: 887297.3.510_2.peg
   Rhea 14332; KEGG R04173; MetaNetX MNXR103225

16. Phosphoserine Phosphatase (L-Serine) (PSP_L), EC 3.1.3.3
   H2O + O-Phospho-L-serine → phosphate + L-serine  (cytosol)
   Genes: 887297.3.157_4.peg or 887297.3.458_4.peg
   Rhea 21211; KEGG R00582; MetaNetX MNXR103260

Genes: WP_002807490.1, kdsA, WP_002783302.1, CCO65_RS05965, 887297.3.423.peg, CCO65_RS02050, WP_002811475.1, CCO65_RS06330, WP_002778539.1, 887297.3.711.peg, 887297.3.844.peg, 887297.3.573_6.peg, WP_002821010.1, 887297.3.624.peg, 887297.3.510_2.peg, 887297.3.157_4.peg, 887297.3.458_4.peg, 887297.3.335_1.peg, 887297.3.321.peg